Path2Models BMID000000142820: Retinol metabolism
Organism: Thalassolituus oleivorans MIL-1
2 reactions and 1 gene.
The model assigns no subsystems; reactions are grouped by the KEGG pathway of their KEGG reaction, so a group may be only a fragment of its pathway. Arrows are two-way because the pipeline did not curate directions.

1. retinol:NAD+ oxidoreductase (MNXR4592_i), EC 1.1.1.1, 1.1.1.105
   H(+) + NADH(2-) + retinal ⇌ all-trans-retinol + NAD(+)  (intracellular)
   Genes: TOL_RS14550 [TOL_3015]
   KEGG R02124

2. retinol: NADP+ oxidoreductase (MNXR4593_i), EC 1.1.1.-, 1.1.1.105, 1.1.1.300
   H(+) + retinal + NADPH ⇌ all-trans-retinol + NADP(+)  (intracellular)
   Genes: TOL_RS14550 [TOL_3015]
   KEGG R08379